One subsystem of Gut microbiome atlas model msp_0242, a genome-scale metabolic model of Anaerotignum lactatifermentans (metagenomic species pangenome msp_0242): 7 reactions.
The model file names no subsystems; reactions are grouped by the subsystem or pathway that their identifiers have in BiGG, VMH, KEGG or MetaCyc, so a group may be only a fragment of its pathway.

1. S-Formylglutathione hydrolase, EC 3.1.2.12
   H2O + S-Formylglutathione → GSH + Formate + H+  (cytosol)

2. Formate:NADP+ oxidoreductase, EC 1.2.1.43
   NADP + Formate → NADPH + CO2  (cytosol)

3. rxn07849, EC 1.2.99.5
   H2O + Formylmethanofuran ⇌ Formate + Methanofuran  (cytosol)

4. Hydrogen:(acceptor) oxidoreductase, EC 1.12.98.1
   Coenzyme F420 + H2 → Reduced coenzyme F420  (cytosol)

5. ATP:D-fructose-6-phosphate 1-phosphotransferase, EC 2.7.1.11
   ATP + D-fructose-6-phosphate → ADP + D-fructose-1,6-bisphosphate  (cytosol)

6. D-Fructose-1,6-bisphosphate 1-phosphohydrolase, EC 3.1.3.11
   H2O + D-fructose-1,6-bisphosphate → Phosphate + H+ + D-fructose-6-phosphate  (cytosol)

7. D-Fructose-1,6-bisphosphate D-glyceraldehyde-3-phosphate-lyase, EC 4.1.2.13
   D-fructose-1,6-bisphosphate ⇌ Glycerone-phosphate + Glyceraldehyde3-phosphate  (cytosol)

Subsystem: Methane metabolism